One subsystem of Model Exported from COBRA Toolbox (hongzhonglu/yeast_GEM_multi_omics_analysis), a genome-scale metabolic model of Saccharomyces cerevisiae S288C: 18 reactions and 24 genes.

reaction | equation | compartment | EC | gene rule | PMID
citrate to cis-aconitate(3-), cytoplasmic | citrate <-> cis-aconitate + H2O | cytoplasm | - | ACO1 [YLR304C] | -
cis-aconitate(3-) to isocitrate | cis-aconitate + H2O <-> isocitrate | cytoplasm | - | ACO1 [YLR304C] | -
isocitrate dehydrogenase (NADP) | isocitrate + NADP(+) <-> 2-oxoglutarate + CO2 + NADPH | cytoplasm | - | IDP2 [YLR174W] | -
fumarase, cytoplasmic | fumarate + H2O <-> (S)-malate | cytoplasm | - | FUM1 [YPL262W] | -
malate dehydrogenase, cytoplasmic | (S)-malate + NAD <-> H+ + NADH + oxaloacetate | cytoplasm | - | MDH2 [YOL126C] | -
malate dehydrogenase, peroxisomal | (S)-malate + NAD <-> H+ + NADH + oxaloacetate | cytoplasm | - | MDH3 [YDL078C] | -
citrate synthase, peroxisomal | acetyl-CoA + H2O + oxaloacetate -> citrate + CoA + H+ | cytoplasm | - | CIT2 [YCR005C] | -
cis-aconitate(3-) to isocitrate | cis-aconitate + H2O <-> isocitrate | cytoplasm | - | ACO1 [YLR304C] | -
isocitrate dehydrogenase (NAD+) | isocitrate + NAD -> 2-oxoglutarate + CO2 + NADH | cytoplasm | - | IDH1 [YNL037C] and IDH2 [YOR136W] | -
oxoglutarate dehydrogenase (lipoamide) | 2-oxoglutarate + H+ + lipoamide -> CO2 + S(8)-succinyldihydrolipoamide | cytoplasm | - | (KGD2 [YDR148C] and LPD1 [YFL018C] and KGD1 [YIL125W] and KGD4 [YFR049W]) or (KGD2 [YDR148C] and LPD1 [YFL018C] and KGD1 [YIL125W]) | -
oxoglutarate dehydrogenase (dihydrolipoamide S-succinyltransferase) | CoA + S(8)-succinyldihydrolipoamide -> dihydrolipoamide + succinyl-CoA | cytoplasm | - | (KGD2 [YDR148C] and LPD1 [YFL018C] and KGD1 [YIL125W] and KGD4 [YFR049W]) or (KGD2 [YDR148C] and LPD1 [YFL018C] and KGD1 [YIL125W]) | -
succinate-CoA ligase (ADP-forming) | ADP + phosphate + succinyl-CoA -> ATP + CoA + succinate | cytoplasm | - | LSC2 [YGR244C] and LSC1 [YOR142W] | -
succinate dehydrogenase (ubiquinone-6) | succinate + ubiquinone-6 <-> fumarate + ubiquinol-6 | cytoplasm | - | (SDH4 [YDR178W] and SDH9 [YJL045W] and SDH3 [YKL141W] and SDH2 [YLL041C]) or (SDH4 [YDR178W] and SDH3 [YKL141W] and SDH1 [YKL148C] and SDH2 [YLL041C]) or (SHH4 [YLR164W] and SDH9 [YJL045W] and SDH3 [YKL141W] and SDH2 [YLL041C]) | -
fumarase | fumarate + H2O <-> (S)-malate | cytoplasm | - | FUM1 [YPL262W] | -
malate dehydrogenase | (S)-malate + NAD <-> H+ + NADH + oxaloacetate | cytoplasm | - | MDH1 [YKL085W] | -
citrate synthase | acetyl-CoA + H2O + oxaloacetate -> citrate + CoA + H+ | cytoplasm | - | CIT1 [YNR001C] or CIT3 [YPR001W] | -
citrate to cis-aconitate(3-) | citrate <-> cis-aconitate + H2O | cytoplasm | - | ACO1 [YLR304C] | -
isocitrate dehydrogenase | isocitrate + NADP(+) -> 2-oxoglutarate + CO2 + NADPH | cytoplasm | - | IDP1 [YDL066W] | -

Genes: ACO1, CIT1, CIT3, CIT2, FUM1, IDH1, IDH2, IDP2, MDH1, MDH2, MDH3, KGD2, LPD1, KGD1, KGD4, SDH4, SDH9, SDH3, SDH2, SDH1, SHH4, LSC2, LSC1, IDP1

Subsystem: Citrate cycle (TCA cycle)